Cardiolipin Biosynthesis CL(10:0/i-13:0/i-21:0/i-22:0) (SMP0181022)

Organism: Homo sapiens
Category: Metabolite Pathway / Metabolic

Description
Cardiolipin (CL) is an important component of the inner mitochondrial membrane where it constitutes about 20% of the total lipid composition. It is essential for the optimal function of numerous enzymes that are involved in mitochondrial energy metabolism (Wikipedia). Cardiolipin biosynthesis occurs mainly in the mitochondria, but there also exists an alternative synthesis route for CDP-diacylglycerol that takes place in the endoplasmic reticulum. This second route may supplement this pathway. All membrane-localized enzymes are coloured dark green in the image. First, dihydroxyacetone phosphate (or glycerone phosphate) from glycolysis is used by the cytosolic enzyme glycerol-3-phosphate dehydrogenase [NAD(+)] to synthesize sn-glycerol 3-phosphate. Second, the mitochondrial outer membrane enzyme glycerol-3-phosphate acyltransferase esterifies an acyl-group to the sn-1 position of sn-glycerol 3-phosphate to form 1-acyl-sn-glycerol 3-phosphate (lysophosphatidic acid or LPA). Third, the enzyme 1-acyl-sn-glycerol-3-phosphate acyltransferase converts LPA into phosphatidic acid (PA or 1,2-diacyl-sn-glycerol 3-phosphate) by esterifying an acyl-group to the sn-2 position of the glycerol backbone. PA is then transferred to the inner mitochondrial membrane to continue cardiolipin synthesis. Fourth, magnesium-dependent phosphatidate cytidylyltransferase catalyzes the conversion of PA into CDP-diacylglycerol. Fifth, CDP-diacylglycerol--glycerol-3-phosphate 3-phosphatidyltransferase synthesizes phosphatidylglycerophosphate (PGP). Sixth, phosphatidylglycerophosphatase and protein-tyrosine phosphatase dephosphorylates PGP to form phosphatidylglycerol (PG). Last, cardiolipin synthase catalyzes the synthesis of cardiolipin by transferring a phosphatidyl group from a second CDP-diacylglycerol to PG. It requires a divalent metal cation cofactor.

Proteins
Glycerol-3-phosphate dehydrogenase [NAD(+)], cytoplasmic (GPD1, P21695); 1-Acyl-sn-glycerol-3-phosphate acyltransferase epsilon (AGPAT5, Q9NUQ2); Phosphatidate cytidylyltransferase 2 (CDS2, O95674); CDP-diacylglycerol--glycerol-3-phosphate 3-phosphatidyltransferase, mitochondrial (PGS1, Q32NB8); Phosphatidylglycerophosphatase and protein-tyrosine phosphatase 1 (PTPMT1, Q8WUK0); Cardiolipin synthase (CRLS1, Q9UJA2); Glycerol-3-phosphate acyltransferase

Genes in the diagram
GPAM

Metabolites
CDP-DG(i-21:0/i-22:0); Coenzyme A; Cytidine monophosphate; Cytidine triphosphate; Decanoyl-CoA; Dihydroxyacetone phosphate; Glycerol 3-phosphate; Hydrogen Ion; Isotridecanoyl-CoA; LysoPA(10:0/0:0); NAD; NADH; PA(10:0/i-13:0); PG(16:0/16:0); Phosphate; Pyrophosphate; Water

Reactions among these elements
1. Dihydroxyacetone phosphate + NADH => Glycerol 3-phosphate + NAD; catalysed by Glycerol-3-phosphate dehydrogenase [NAD(+)], cytoplasmic (GPD1)
2. Decanoyl-CoA + Glycerol 3-phosphate => Coenzyme A + LysoPA(10:0/0:0); catalysed by Glycerol-3-phosphate acyltransferase (GPAM), glycerol-3-phosphate acyltransferase
3. LysoPA(10:0/0:0) + Isotridecanoyl-CoA => Coenzyme A + PA(10:0/i-13:0); catalysed by 1-Acyl-sn-glycerol-3-phosphate acyltransferase epsilon

References
PMID 16678169, PMID 21173190, PMID 22409430, PMID 16460752, PMID 24549054, PMID 7772607, PMID 14702039, PMID 17974005